De Novo Triacylglycerol Biosynthesis TG(20:3(5Z,8Z,11Z)/20:3(5Z,8Z,11Z)/22:5(7Z,10Z,13Z,16Z,19Z)) (SMP0023187, PW024062)

Organism: Homo sapiens
Category: Metabolic

Summary:
A triglyceride (TG, triacylglycerol, TAG, or triacylglyceride) is an ester derived from glycerol and three fatty acids. Triglycerides are the main constituents of body fat in humans and other animals, as well as vegetable fat. They are also present in the blood to enable the bidirectional transference of adipose fat and blood glucose from the liver, and are a major component of human skin oils. (Wikipedia) De novo biosynthesis of triglycerides is also known as the phosphatidic acid pathway, and it is mainly associated with the liver and adipose tissue. All membrane-localized enzymes are coloured dark green in the image. First, dihydroxyacetone phosphate (or glycerone phosphate) from glycolysis is used by the cytosolic enzyme glycerol-3-phosphate dehydrogenase [NAD(+)] to synthesize sn-glycerol 3-phosphate. Second, the mitochondrial outer membrane enzyme glycerol-3-phosphate acyltransferase esterifies an acyl-group to the sn-1 position of sn-glycerol 3-phosphate to form 1-acyl-sn-glycerol 3-phosphate (lysophosphatidic acid or LPA). The next three steps are localized to the endoplasmic reticulum membrane. The enzyme 1-acyl-sn-glycerol-3-phosphate acyltransferase converts LPA into phosphatidic acid (1,2-diacyl-sn-glycerol 3-phosphate) by esterifying an acyl-group to the sn-2 position of the glycerol backbone. Next, magnesium-dependent phosphatidate phosphatase catalyzes the conversion of phosphatidic acid into diacylglycerol. Last, the enzyme diacylglycerol O-acyltransferase synthesizes triacylglycerol from diacylglycerol and a fatty acyl-CoA.

Steps:
1. NADH + Dihydroxyacetone phosphate + Hydrogen Ion => NAD + Glycerol 3-phosphate; catalyst: Glycerol-3-phosphate dehydrogenase [NAD(+)], cytoplasmic (GPD1)
2. Meadoyl-CoA + Glycerol 3-phosphate => Coenzyme A + LPA(20:3(5Z,8Z,11Z)/0:0); catalyst: Glycerol-3-phosphate acyltransferase 1, mitochondrial (GPAM)
3. Meadoyl-CoA + LPA(20:3(5Z,8Z,11Z)/0:0) => Coenzyme A + PA(20:3(5Z,8Z,11Z)/20:3(5Z,8Z,11Z)); catalyst: 1-acyl-sn-glycerol-3-phosphate acyltransferase alpha (AGPAT1)
4. Water + PA(20:3(5Z,8Z,11Z)/20:3(5Z,8Z,11Z)) => DG(20:3(5Z,8Z,11Z)/20:3(5Z,8Z,11Z)/0:0) + Phosphate; catalyst: Phosphatidate phosphatase LPIN1 (LPIN1)
5. Clupanodonoyl-CoA + DG(20:3(5Z,8Z,11Z)/20:3(5Z,8Z,11Z)/0:0) => Coenzyme A + TG(20:3(5Z,8Z,11Z)/20:3(5Z,8Z,11Z)/22:5(7Z,10Z,13Z,16Z,19Z)); catalyst: Diacylglycerol O-acyltransferase 1 (DGAT1)

Linked pathways:
Glycolysis via Dihydroxyacetone phosphate

Proteins:
Glycerol-3-phosphate acyltransferase 1, mitochondrial (GPAM, Q9HCL2); Glycerol-3-phosphate dehydrogenase [NAD(+)], cytoplasmic (GPD1, P21695); 1-acyl-sn-glycerol-3-phosphate acyltransferase alpha (AGPAT1, Q99943); Diacylglycerol O-acyltransferase 1 (DGAT1, O75907); Phosphatidate phosphatase LPIN1 (LPIN1, Q14693)

Metabolites:
Clupanodonoyl-CoA; Coenzyme A; DG(20:3(5Z,8Z,11Z)/20:3(5Z,8Z,11Z)/0:0); Dihydroxyacetone phosphate; Glycerol 3-phosphate; Hydrogen Ion; LPA(20:3(5Z,8Z,11Z)/0:0); Meadoyl-CoA; NAD; NADH; PA(20:3(5Z,8Z,11Z)/20:3(5Z,8Z,11Z)); Phosphate; TG(20:3(5Z,8Z,11Z)/20:3(5Z,8Z,11Z)/22:5(7Z,10Z,13Z,16Z,19Z)); Water

References:
PMID 18238778, PMID 21873652, PMID 16214399, PMID 8944226, PMID 24549054, PMID 7772607, PMID 14702039, PMID 17974005